Pathway: Penicillin and cephalosporin biosynthesis - Streptomyces noursei ATCC 11455
KEGG pathway snr00311
Organism: Streptomyces noursei ATCC 11455 (Prokaryotes > Bacteria > Actinomycetota > Streptomyces)
Genes are placed on KEGG's reference pathway by orthology. The organism may not use every step.
Class: Metabolism > Biosynthesis of other secondary metabolites

[Reactions]
- Cephalosporin C => Deacetylcephalosporin C. Cephalosporin C + H2O <=> Deacetylcephalosporin C + Acetate (R03062, EC 3.1.1.41). Catalysed by cephalosporin-C deacetylase: axeA (SNOUR_08235).
- Cephalosporin C => (7R)-7-(5-Carboxy-5-oxopentanoyl)aminocephalosporinate. Cephalosporin C + H2O + Oxygen <=> (7R)-7-(5-Carboxy-5-oxopentanoyl)aminocephalosporinate + Ammonia + Hydrogen peroxide (R07400, EC 1.4.3.3). Catalysed by D-amino-acid oxidase: SNOUR_08980.
- Penicillin => 6-Aminopenicillanate. Penicillin + H2O <=> Carboxylate + 6-Aminopenicillanate (R02170, EC 3.5.1.11). Catalysed by penicillin G amidase: SNOUR_24405.
- Penicillin => Penicilloic acid. Penicillin + H2O <=> Penicilloic acid (R06363, EC 3.5.2.6). Catalysed by beta-lactamase class A: SNOUR_36880, bla (SNOUR_36890).
